Lactobacillus rhamnosus strain Lr140 (Tjmoutinho/Lactobacillus): Naphthalene degradation
Organism: Lacticaseibacillus rhamnosus
7 reactions and 4 genes.
The model file names no subsystems; reactions are grouped by the subsystem or pathway that their identifiers have in BiGG, VMH, KEGG or MetaCyc, so a group may be only a fragment of its pathway.

1. rxn04723, EC 1.2.1.-
   H2O + NAD + 3-Methylsalicylaldehyde ⇌ NADH + 2 H+ + 3-Methylsalicylate  (cytosol)
   Genes: 47715__SBML_DOT\SBML_DOT__peg_._3250

2. (2-naphthyl)methanol:NAD+ oxidoreductase, EC 1.1.1.1
   NAD + (2-Naphthyl)methanol ⇌ NADH + H+ + 2-Naphthaldehyde  (cytosol)
   Genes: 47715__SBML_DOT\SBML_DOT__peg_._250 or 47715__SBML_DOT\SBML_DOT__peg_._2570 or 47715__SBML_DOT\SBML_DOT__peg_._3618

3. rxn04737, EC 1.2.1.-
   H2O + NAD + 2-Naphthaldehyde ⇌ NADH + 2 H+ + 2-Naphthoic acid  (cytosol)
   Genes: 47715__SBML_DOT\SBML_DOT__peg_._3250

4. salicylaldehyde:NAD+ oxidoreductase, EC 1.2.1.-, 1.2.1.65
   H2O + NAD + Salicylaldehyde ⇌ NADH + 2 H+ + SALC  (cytosol)
   Genes: 47715__SBML_DOT\SBML_DOT__peg_._3250

5. 1-hydroxymethylnaphthalene:NAD+ oxidoreductase, EC 1.1.1.1
   NAD + 1-Naphthalenemethanol ⇌ NADH + H+ + 1-Naphthaldehyde  (cytosol)
   Genes: 47715__SBML_DOT\SBML_DOT__peg_._250 or 47715__SBML_DOT\SBML_DOT__peg_._2570 or 47715__SBML_DOT\SBML_DOT__peg_._3618

6. rxn04727, EC 1.2.1.-
   H2O + NAD + 1-Naphthaldehyde ⇌ NADH + 2 H+ + 1-Naphthoic acid  (cytosol)
   Genes: 47715__SBML_DOT\SBML_DOT__peg_._3250

7. rxn04744, EC 1.2.1.-
   H2O + NAD + 4-Hydroxymethylsalicylaldehyde ⇌ NADH + 2 H+ + 4-Hydroxymethylsalicylate  (cytosol)
   Genes: 47715__SBML_DOT\SBML_DOT__peg_._3250